One subsystem of SRR9205996.asm1 (Gibbons-Lab/2021_microbiome_course_data), a genome-scale metabolic model of an organism or community that the file does not name: 7 reactions and 4 genes.
The model file names no subsystems; reactions are grouped by the subsystem or pathway that their identifiers have in BiGG, VMH, KEGG or MetaCyc, so a group may be only a fragment of its pathway.

1. 3-Methyl-2-oxopentanoate:lipoamide oxidoreductase(decarboxylating and acceptor-2-methylpropanoylating), EC 1.2.4.4
   (S)-3-Methyl-2-oxopentanoate + H+ + Lipoamide → S-(2-Methylbutanoyl)-dihydrolipoamide + CO2  (cytosol)
   Genes: k141_7_31

2. S-2-methylbutanoyl-CoA enzyme N6-dihydrolipoyllysine
   S-(2-Methylbutanoyl)-dihydrolipoamide + Coenzyme A ⇌ 2-Methylbutanoyl-CoA + Dihydrolipoamide  (cytosol)
   Genes: k141_40_33

3. 2-methylpropanoyl-CoA enzyme N6-dihydrolipoyllysine
   Dihydrolipoamide + Isobutyryl-CoA ⇌ S-(2-Methylpropanoyl)-dihydrolipoamide + Coenzyme A + H+  (cytosol)
   Genes: k141_40_33

4. Alkaline phosphatase
   Dihydroxyacetone phosphate + H2O → Dihydroxyacetone + Phosphate  (cytosol)
   Genes: k141_7_47

5. BKDA2
   3-Methyl-2-oxobutanoate + Lipoamide → S-(2-Methylpropanoyl)-dihydrolipoamide + CO2  (cytosol)
   Genes: k141_7_31

6. Glycerate kinase
   ATP + (R)-Glycerate → 3-Phospho-D-glycerate + ADP + H+  (cytosol)

7. NAD diphosphatase, peroxisomal
   H2O + Nicotinamide adenine dinucleotide ⇌ AMP + NMN + 2 H+  (cytosol)
   Genes: k141_39_42

Subsystem: Lipid Metabolism